A KEGG organism pathway
Organism: Vibrio cholerae O1 MJ-1236 (Prokaryotes > Bacteria > other Gammaproteobacteria > Vibrio)
Derived from the reference map by orthology, which does not show that the pathway is active here.

## Reactions
  L-Arginine <=> D-Arginine (R00567, EC 5.1.1.10). Catalysed by amino-acid racemase: VCD_003024.
  L-Alanine <=> D-Alanine (R00401, EC 5.1.1.1). Catalysed by alanine racemase: VCD_001252.
  D-Alanine => D-Alanyl-D-alanine. ATP + 2 D-Alanine <=> ADP + Orthophosphate + D-Alanyl-D-alanine (R01150, EC 6.3.2.4). Catalysed by D-alanine-D-alanine ligase: VCD_000746.
  L-Glutamine <=> D-Glutamine (R00579, EC 5.1.1.10). Catalysed by amino-acid racemase: VCD_003024.
  D-Glutamine => D-Glutamate. D-Glutamine + H2O <=> D-Glutamate + Ammonia (R01579, EC 3.5.1.2). Catalysed by glutaminase: VCD_001153.
  D-Glutamate => UDP-N-acetylmuramoyl-L-alanyl-D-glutamate. ATP + UDP-N-acetylmuramoyl-L-alanine + D-Glutamate <=> ADP + Orthophosphate + UDP-N-acetylmuramoyl-L-alanyl-D-glutamate (R02783, EC 6.3.2.9). Catalysed by UDP-N-acetylmuramoylalanine--D-glutamate ligase: VCD_001950.
  L-Glutamate <=> D-Glutamate (R00260, EC 5.1.1.3). Catalysed by glutamate racemase: VCD_001614.
  L-Serine <=> D-Serine (R00589, EC 5.1.1.10). Catalysed by amino-acid racemase: VCD_003024.
  D-Serine <=> Pyruvate. D-Serine <=> Pyruvate + Ammonia (R00221, EC 4.3.1.18). Catalysed by D-serine dehydratase: VCD_000458.
  L-Ornithine <=> D-Ornithine (R00672, EC 5.1.1.10). Catalysed by amino-acid racemase: VCD_003024.
  D-Phenylalanine => Phenylpyruvate. D-Phenylalanine + H2O + Quinone <=> Phenylpyruvate + Ammonia + Hydroquinone (R01374, EC 1.4.5.1). Catalysed by D-amino-acid dehydrogenase: VCD_003540.
  L-Cysteine <=> D-Cysteine (R00903, EC 5.1.1.10). Catalysed by amino-acid racemase: VCD_003024.
  LL-2,6-Diaminoheptanedioate <=> meso-2,6-Diaminoheptanedioate (R02735, EC 5.1.1.7). Catalysed by diaminopimelate epimerase: VCD_001586.
  meso-2,6-Diaminoheptanedioate => L-Lysine. meso-2,6-Diaminoheptanedioate <=> L-Lysine + CO2 (R00451, EC 4.1.1.20). Catalysed by diaminopimelate decarboxylase: VCD_001585.
  L-Lysine <=> D-Lysine (R00460, EC 5.1.1.10). Catalysed by amino-acid racemase: VCD_003024.

This pathway is D-Amino acid metabolism - Vibrio cholerae O1 MJ-1236.
KEGG pathway vcj00470
Class: Metabolism > Metabolism of other amino acids
